A KEGG organism pathway
Organism: Dickeya fangzhongdai ND14b (Prokaryotes > Bacteria > Enterobacteria > Dickeya)
Derived from the reference map by orthology, which does not show that the pathway is active here.

Reaction sequence 1:
1) Pyruvate + Thiamin diphosphate => 2-(alpha-Hydroxyethyl)thiamine diphosphate. Pyruvate + Thiamin diphosphate <=> 2-(alpha-Hydroxyethyl)thiamine diphosphate + CO2 (R00014, EC 1.2.4.1). Catalysed by pyruvate dehydrogenase E1 component: aceE (LH89_16185).
2) 2-(alpha-Hydroxyethyl)thiamine diphosphate + Enzyme N6-(lipoyl)lysine <=> [Dihydrolipoyllysine-residue acetyltransferase] S-acetyldihydrolipoyllysine + Thiamin diphosphate (R03270, EC 1.2.4.1). Catalysed by pyruvate dehydrogenase E1 component: aceE.
3) [Dihydrolipoyllysine-residue acetyltransferase] S-acetyldihydrolipoyllysine => Acetyl-CoA + Enzyme N6-(dihydrolipoyl)lysine. Acetyl-CoA + Enzyme N6-(dihydrolipoyl)lysine <=> CoA + [Dihydrolipoyllysine-residue acetyltransferase] S-acetyldihydrolipoyllysine (R02569, EC 2.3.1.12). Catalysed by pyruvate dehydrogenase E2 component (dihydrolipoyllysine-residue acetyltransferase): aceF (LH89_16190).
* Alternative to steps 1-3: Pyruvate => Acetyl-CoA. Pyruvate + CoA + NAD+ <=> Acetyl-CoA + CO2 + NADH + H+ (R00209, EC 1.2.1.104). Catalysed by pyruvate dehydrogenase E1 component: aceE; dihydrolipoyl dehydrogenase: LH89_16195; pyruvate dehydrogenase E2 component (dihydrolipoyllysine-residue acetyltransferase): aceF. Alternatively: 2 Reduced ferredoxin + Acetyl-CoA + CO2 + 2 H+ <=> 2 Oxidized ferredoxin + Pyruvate + CoA (R01196, EC 1.2.7.1). Catalysed by pyruvate-ferredoxin/flavodoxin oxidoreductase: LH89_03620, LH89_08605, LH89_15140. Alternatively: Pyruvate + CoA + Oxidized flavodoxin <=> Acetyl-CoA + CO2 + Reduced flavodoxin (R10866, EC 1.2.8.1). Catalysed by pyruvate-ferredoxin/flavodoxin oxidoreductase: LH89_03620, LH89_08605, LH89_15140.
4) Enzyme N6-(dihydrolipoyl)lysine <=> Enzyme N6-(lipoyl)lysine. Enzyme N6-(dihydrolipoyl)lysine + NAD+ <=> Enzyme N6-(lipoyl)lysine + NADH + H+ (R07618, EC 1.8.1.4). Catalysed by dihydrolipoyl dehydrogenase: LH89_16195.

Reaction sequence 2:
1) Octanoyl-[acp] => [Lipoyl-carrier protein E2]-N6-octanoyl-L-lysine. Octanoyl-[acp] + Lipoyl-carrier protein E2 <=> [Lipoyl-carrier protein E2]-N6-octanoyl-L-lysine + Acyl-carrier protein (R12427, EC 2.3.1.181). Catalysed by lipoyl(octanoyl) transferase: LH89_06170.
2) [Lipoyl-carrier protein E2]-N6-octanoyl-L-lysine => Enzyme N6-(dihydrolipoyl)lysine. [Lipoyl-carrier protein E2]-N6-octanoyl-L-lysine + [Fe-S] cluster scaffold protein carrying a [4Fe-4S]2+ cluster + 2 S-Adenosyl-L-methionine + 2 Reduced [2Fe-2S] ferredoxin + 8 H+ <=> Enzyme N6-(dihydrolipoyl)lysine + [Fe-S] cluster scaffold protein + 2 Hydrogen sulfide + 4 Fe2+ + 2 L-Methionine + 2 5'-Deoxyadenosine + 2 Oxidized [2Fe-2S] ferredoxin (R12423, EC 2.8.1.8). Catalysed by lipoyl synthase: LH89_06175.
3) From the substrate of step 1: Octanoyl-[acp] => [Glycine cleavage system H]-N6-octanoyl-L-lysine. Octanoyl-[acp] + Glycine cleavage system H <=> [Glycine cleavage system H]-N6-octanoyl-L-lysine + Acyl-carrier protein (R12428, EC 2.3.1.181). Catalysed by lipoyl(octanoyl) transferase: LH89_06170.
4) [Glycine cleavage system H]-N6-octanoyl-L-lysine => Dihydrolipoylprotein. [Glycine cleavage system H]-N6-octanoyl-L-lysine + [Fe-S] cluster scaffold protein carrying a [4Fe-4S]2+ cluster + 2 S-Adenosyl-L-methionine + 2 Reduced [2Fe-2S] ferredoxin + 8 H+ <=> Dihydrolipoylprotein + [Fe-S] cluster scaffold protein + 2 Hydrogen sulfide + 4 Fe2+ + 2 L-Methionine + 2 5'-Deoxyadenosine + 2 Oxidized [2Fe-2S] ferredoxin (R12424, EC 2.8.1.8). Catalysed by lipoyl synthase: LH89_06175.

Reaction sequence 3:
1) Glycine + Lipoylprotein <=> [Protein]-S8-aminomethyldihydrolipoyllysine + CO2 (R03425, EC 1.4.4.2). Catalysed by glycine cleavage system P protein (glycine dehydrogenase): LH89_08950.
2) [Protein]-S8-aminomethyldihydrolipoyllysine + Tetrahydrofolate <=> Dihydrolipoylprotein + 5,10-Methylenetetrahydrofolate + Ammonia (R04125, EC 2.1.2.10). Catalysed by glycine cleavage system T protein (aminomethyltransferase): gcvT (LH89_08960).
3) Dihydrolipoylprotein <=> Lipoylprotein. Dihydrolipoylprotein + NAD+ <=> Lipoylprotein + NADH + H+ (R03815, EC 1.8.1.4). Catalysed by dihydrolipoyl dehydrogenase: LH89_16195.
4) From the substrate of step 2: Glycine + Tetrahydrofolate => Ammonia + 5,10-Methylenetetrahydrofolate. Glycine + Tetrahydrofolate + NAD+ <=> 5,10-Methylenetetrahydrofolate + Ammonia + CO2 + NADH + H+ (R01221, EC 1.4.1.27). Catalysed by glycine cleavage system P protein (glycine dehydrogenase): LH89_08950; dihydrolipoyl dehydrogenase: LH89_16195; glycine cleavage system T protein (aminomethyltransferase): gcvT; glycine cleavage system H protein: LH89_08955.

Further reactions:
* 2-Oxoglutarate + Thiamin diphosphate => 3-Carboxy-1-hydroxypropyl-ThPP. 2-Oxoglutarate + Thiamin diphosphate <=> 3-Carboxy-1-hydroxypropyl-ThPP + CO2 (R00621, EC 1.2.4.2). Catalysed by 2-oxoglutarate dehydrogenase E1 component: LH89_05855.
* 3-Carboxy-1-hydroxypropyl-ThPP + Enzyme N6-(lipoyl)lysine <=> [Dihydrolipoyllysine-residue succinyltransferase] S-succinyldihydrolipoyllysine + Thiamin diphosphate (R03316, EC 1.2.4.2). Catalysed by 2-oxoglutarate dehydrogenase E1 component: LH89_05855.
* [Dihydrolipoyllysine-residue succinyltransferase] S-glutaryldihydrolipoyllysine => Enzyme N6-(dihydrolipoyl)lysine + Glutaryl-CoA. Glutaryl-CoA + Enzyme N6-(dihydrolipoyl)lysine <=> CoA + [Dihydrolipoyllysine-residue succinyltransferase] S-glutaryldihydrolipoyllysine (R02571, EC 2.3.1.61). Catalysed by 2-oxoglutarate dehydrogenase E2 component (dihydrolipoamide succinyltransferase): LH89_05850.
* [Dihydrolipoyllysine-residue succinyltransferase] S-succinyldihydrolipoyllysine => Succinyl-CoA + Enzyme N6-(dihydrolipoyl)lysine. Succinyl-CoA + Enzyme N6-(dihydrolipoyl)lysine <=> CoA + [Dihydrolipoyllysine-residue succinyltransferase] S-succinyldihydrolipoyllysine (R02570, EC 2.3.1.61). Catalysed by 2-oxoglutarate dehydrogenase E2 component (dihydrolipoamide succinyltransferase): LH89_05850.
* (R)-Lipoate => Lipoyl-AMP. ATP + (R)-Lipoate <=> Diphosphate + Lipoyl-AMP (R07770, EC 6.3.1.20). Catalysed by lipoate---protein ligase: lplA (LH89_21295).
* Octanoic acid => [Lipoyl-carrier protein E2]-N6-octanoyl-L-lysine. ATP + Octanoic acid + Lipoyl-carrier protein E2 <=> [Lipoyl-carrier protein E2]-N6-octanoyl-L-lysine + AMP + Diphosphate (R12429, EC 6.3.1.20). Catalysed by lipoate---protein ligase: lplA.
* (R)-Lipoate => Lipoylprotein. ATP + (R)-Lipoate + Glycine cleavage system H <=> Lipoylprotein + AMP + Diphosphate (R12433, EC 6.3.1.20). Catalysed by lipoate---protein ligase: lplA.
* Dihydrolipoate => Dihydrolipoyl-AMP. ATP + Dihydrolipoate <=> Dihydrolipoyl-AMP + Diphosphate (R12434). Catalysed by lipoate---protein ligase: lplA.
* (R)-Lipoate => Enzyme N6-(lipoyl)lysine. ATP + (R)-Lipoate + Lipoyl-carrier protein E2 <=> Enzyme N6-(lipoyl)lysine + AMP + Diphosphate (R12449, EC 6.3.1.20). Catalysed by lipoate---protein ligase: lplA.

The pathway described above: Lipoic acid metabolism - Dickeya fangzhongdai ND14b
KEGG pathway ced00785
Class: Metabolism > Metabolism of cofactors and vitamins

Modules complete in this genome:
* Glycine cleavage system (M00621)
* Pyruvate oxidation, pyruvate => acetyl-CoA (M00307)
* Lipoic acid biosynthesis, plants and bacteria, octanoyl-ACP => dihydrolipoyl-E2/H (M00881)
